guanine and guanosine salvage II in an organism or community that the file does not name
Subsystem of filtered-Reactions.tbl (DriesClose/Validation-PaRMMoSaHN), a genome-scale metabolic model of an organism or community that the file does not name. It holds 12 reactions and 1 gene.

- H2O + Adenosine → Adenine + D-Ribose in the cytosol. Adenosine ribohydrolase (EC 3.2.2.1), encoded by EGBHEG_08460.
- H2O + Xanthosine ⇌ D-Ribose + XAN in the cytosol. Xanthosine ribohydrolase (EC 3.2.2.1), encoded by EGBHEG_08460.
- H2O + Nebularine ⇌ D-Ribose + Purine in the cytosol. N-D-ribosylpurine ribohydrolase (EC 3.2.2.1), encoded by EGBHEG_08460.
- H2O + Nebularine ⇌ Purine + beta-D-Ribofuranose in the cytosol. N-D-ribosylpurine ribohydrolase (EC 3.2.2.1), encoded by EGBHEG_08460.
- H2O + Adenosine ⇌ Adenine + beta-D-Ribofuranose in the cytosol. Adenosine ribohydrolase (EC 3.2.2.1), encoded by EGBHEG_08460.
- H2O + Guanosine ⇌ Guanine + beta-D-Ribofuranose in the cytosol. Guanosine ribohydrolase (EC 3.2.2.1), encoded by EGBHEG_08460.
- H2O + Inosine ⇌ HYXN + beta-D-Ribofuranose in the cytosol. Inosine ribohydrolase (EC 3.2.2.1), encoded by EGBHEG_08460.
- H2O + Xanthosine ⇌ XAN + beta-D-Ribofuranose in the cytosol. Xanthosine ribohydrolase (EC 3.2.2.1), encoded by EGBHEG_08460.
- H2O + N-Ribosylnicotinamide → H+ + D-Ribose + Nicotinamide in the cytosol. N-Ribosylnicotinamide ribohydrolase (EC 3.2.2.1), encoded by EGBHEG_08460.
- H2O + Guanosine → D-Ribose + Guanine in the cytosol. Guanosine ribohydrolase (EC 3.2.2.1), encoded by EGBHEG_08460.
- H2O + Inosine → D-Ribose + HYXN in the cytosol. Inosine ribohydrolase (EC 3.2.2.1), encoded by EGBHEG_08460.
- H2O + N-Ribosylnicotinamide → H+ + Nicotinamide + beta-D-Ribofuranose in the cytosol. N-ribosylnicotinamide ribohydrolase (EC 3.2.2.1), encoded by EGBHEG_08460.